A KEGG organism pathway
Organism: Microbulbifer sp. CNSA002 (Prokaryotes > Bacteria > other Gammaproteobacteria > Microbulbifer)
Projected from a reference pathway through KEGG orthologs, so not all of it need apply to this organism.
Only part of this genome's gene assignments is listed here.

[Reactions]
  L-Methionine => S-Adenosyl-L-methionine. Orthophosphate + Diphosphate + S-Adenosyl-L-methionine <=> ATP + L-Methionine + H2O (R00177, EC 2.5.1.6). Catalysed by S-adenosylmethionine synthetase: ACG1BZ_04390, metK (ACG1BZ_22600).
  cis-beta-D-Glucosyl-2-hydroxycinnamate => cis-2-Hydroxycinnamate. cis-beta-D-Glucosyl-2-hydroxycinnamate + H2O <=> cis-2-Hydroxycinnamate + D-Glucose (R04998, EC 3.2.1.21). Catalysed by beta-glucosidase: ACG1BZ_06345.
  3-Dehydroshikimate => 3,5-Dehydroshikimate. 3-Dehydroshikimate + NADP+ <=> 3,5-Dehydroshikimate + NADPH + H+ (R12885, EC 1.1.1.25). Catalysed by shikimate dehydrogenase: aroE (ACG1BZ_00170).

Name of this pathway: Biosynthesis of various plant secondary metabolites - Microbulbifer sp. CNSA002
KEGG pathway mcns00999
Class: Metabolism > Biosynthesis of other secondary metabolites
